Transport, Inner Membrane in an organism or community that the file does not name (part 1 of 3)
Subsystem of SRR9219852.asm1 (Gibbons-Lab/2021_microbiome_course_data), a genome-scale metabolic model of an organism or community that the file does not name. It holds 399 reactions and 326 genes.
The model file names no subsystems; reactions are grouped by the subsystem or pathway that their identifiers have in BiGG, VMH, KEGG or MetaCyc, so a group may be only a fragment of its pathway.

reaction | equation | compartment | EC | gene rule | PMID
1,2 diacylglycerol transport via flipping (periplasm to cytoplasm, n-C14:0) | 1,2-Diacyl-sn-glycerol (ditetradecanoyl, n-C14:0) [periplasm] → 1,2-Diacyl-sn-glycerol (ditetradecanoyl, n-C14:0) [cytosol] | several | - | - | -
1,2 diacylglycerol transport via flipping (periplasm to cytoplasm, n-C16:0) | 1,2-Diacyl-sn-glycerol (dihexadecanoyl, n-C16:0) [periplasm] → 1,2-Diacyl-sn-glycerol (dihexadecanoyl, n-C16:0) [cytosol] | several | - | - | -
1,2 diacylglycerol transport via flipping (periplasm to cytoplasm, n-C18:0) | 1,2-Diacyl-sn-glycerol (dioctadecanoyl, n-C18:0) [periplasm] → 1,2-Diacyl-sn-glycerol (dioctadecanoyl, n-C18:0) [cytosol] | several | - | - | -
1,2 diacylglycerol transport via flipping (periplasm to cytoplasm, n-C18:1) | 1,2-Diacyl-sn-glycerol (dioctadec-11-enoyl, n-C18:1) [periplasm] → 1,2-Diacyl-sn-glycerol (dioctadec-11-enoyl, n-C18:1) [cytosol] | several | - | - | -
(R)-Propane-1,2-diol facilitated transport (periplasm) | (R)-Propane-1,2-diol [periplasm] ⇌ (R)-Propane-1,2-diol [cytosol] | several | - | k141_0_58 | -
(S)-Propane-1,2-diol facilitated transport (periplasm) | (S)-Propane-1,2-diol [periplasm] ⇌ (S)-Propane-1,2-diol [cytosol] | several | - | k141_0_58 | -
1,4-alpha-D-glucan transport via ABC system (periplasm) | 1,4-alpha-D-glucan [periplasm] + ATP [cytosol] + H2O [cytosol] → 1,4-alpha-D-glucan [cytosol] + ADP [cytosol] + H+ [cytosol] + Phosphate [cytosol] | several | - | k141_71_130 and k141_71_131 and k141_71_132 and k141_71_133 | -
2,3-diaminopropionate transport in via proton symport | 2,3-diaminopropionate [periplasm] + H+ [periplasm] → 2,3-diaminopropionate [cytosol] + H+ [cytosol] | several | - | - | -
2 5 diketo D gluconate transport via proton symport  reversible  periplasm | 2,5-diketo-D-gluconate [periplasm] + H+ [periplasm] → 2,5-diketo-D-gluconate [cytosol] + H+ [cytosol] | several | - | - | -
2-Acyl-sn-glycero-3-phosphatidate (n-C12:0) transporter via facilitated diffusion (periplasm) | 2-dodecanoyl-sn-glycerol 3-phosphate [periplasm] → 2-dodecanoyl-sn-glycerol 3-phosphate [cytosol] | several | - | k141_77_335 | -
2-Acyl-sn-glycero-3-phosphatidate (n-C14:1) transporter via facilitated diffusion (periplasm) | 2-tetradec-7-enoyl-sn-glycerol 3-phosphate [periplasm] → 2-tetradec-7-enoyl-sn-glycerol 3-phosphate [cytosol] | several | - | k141_77_335 | -
2-Acyl-sn-glycero-3-phosphatidate (n-C16:1) transporter via facilitated diffusion (periplasm) | 2-hexadec-9-enoyl-sn-glycerol 3-phosphate [periplasm] → 2-hexadec-9-enoyl-sn-glycerol 3-phosphate [cytosol] | several | - | k141_77_335 | -
2-Acyl-sn-glycero-3-phosphoethanolamine (n-C12:0) transporter via facilitated diffusion (periplasm) | 2-Acyl-sn-glycero-3-phosphoethanolamine (n-C12:0) [periplasm] → 2-Acyl-sn-glycero-3-phosphoethanolamine (n-C12:0) [cytosol] | several | - | k141_77_335 | -
2-Acyl-sn-glycero-3-phosphoethanolamine (n-C14:0) transporter via facilitated diffusion (periplasm) | 2-Acyl-sn-glycero-3-phosphoethanolamine (n-C14:0) [periplasm] → 2-Acyl-sn-glycero-3-phosphoethanolamine (n-C14:0) [cytosol] | several | - | k141_77_335 | -
2-Acyl-sn-glycero-3-phosphoethanolamine (n-C14:1) transporter via facilitated diffusion (periplasm) | 2-Acyl-sn-glycero-3-phosphoethanolamine (n-C14:1) [periplasm] → 2-Acyl-sn-glycero-3-phosphoethanolamine (n-C14:1) [cytosol] | several | - | k141_77_335 | -
2-Acyl-sn-glycero-3-phosphoethanolamine (n-C16:0) transporter via facilitated diffusion (periplasm) | 2-Acyl-sn-glycero-3-phosphoethanolamine (n-C16:0) [periplasm] → 2-Acyl-sn-glycero-3-phosphoethanolamine (n-C16:0) [cytosol] | several | - | k141_77_335 | -
2-Acyl-sn-glycero-3-phosphoethanolamine (n-C16:1) transporter via facilitated diffusion (periplasm) | 2-Acyl-sn-glycero-3-phosphoethanolamine (n-C16:1) [periplasm] → 2-Acyl-sn-glycero-3-phosphoethanolamine (n-C16:1) [cytosol] | several | - | k141_77_335 | -
2-Acyl-sn-glycero-3-phosphoethanolamine (n-C18:0) transporter via facilitated diffusion (periplasm) | 2-Acyl-sn-glycero-3-phosphoethanolamine (n-C18:0) [periplasm] → 2-Acyl-sn-glycero-3-phosphoethanolamine (n-C18:0) [cytosol] | several | - | k141_77_335 | -
2-Acyl-sn-glycero-3-phosphoethanolamine (n-C18:1) transporter via facilitated diffusion (periplasm) | 2-Acyl-sn-glycero-3-phosphoethanolamine (n-C18:1) [periplasm] → 2-Acyl-sn-glycero-3-phosphoethanolamine (n-C18:1) [cytosol] | several | - | k141_77_335 | -
2-Acyl-sn-glycero-3-phosphoglycerol (n-C12:0) transporter via facilitated diffusion (periplasm) | 2-Acyl-sn-glycero-3-phosphoglycerol (n-C12:0) [periplasm] → 2-Acyl-sn-glycero-3-phosphoglycerol (n-C12:0) [cytosol] | several | - | k141_77_335 | -
2-Acyl-sn-glycero-3-phosphoglycerol (n-C14:0) transporter via facilitated diffusion (periplasm) | 2-Acyl-sn-glycero-3-phosphoglycerol (n-C14:0) [periplasm] → 2-Acyl-sn-glycero-3-phosphoglycerol (n-C14:0) [cytosol] | several | - | k141_77_335 | -
2-Acyl-sn-glycero-3-phosphoglycerol (n-C14:1) transporter via facilitated diffusion (periplasm) | 2-Acyl-sn-glycero-3-phosphoglycerol (n-C14:1) [periplasm] → 2-Acyl-sn-glycero-3-phosphoglycerol (n-C14:1) [cytosol] | several | - | k141_77_335 | -
2-Acyl-sn-glycero-3-phosphoglycerol (n-C16:0) transporter via facilitated diffusion (periplasm) | 2-Acyl-sn-glycero-3-phosphoglycerol (n-C16:0) [periplasm] → 2-Acyl-sn-glycero-3-phosphoglycerol (n-C16:0) [cytosol] | several | - | k141_77_335 | -
2-Acyl-sn-glycero-3-phosphoglycerol (n-C16:1) transporter via facilitated diffusion (periplasm) | 2-Acyl-sn-glycero-3-phosphoglycerol (n-C16:1) [periplasm] → 2-Acyl-sn-glycero-3-phosphoglycerol (n-C16:1) [cytosol] | several | - | k141_77_335 | -
2-Acyl-sn-glycero-3-phosphoglycerol (n-C18:0) transporter via facilitated diffusion (periplasm) | 2-Acyl-sn-glycero-3-phosphoglycerol (n-C18:0) [periplasm] → 2-Acyl-sn-glycero-3-phosphoglycerol (n-C18:0) [cytosol] | several | - | k141_77_335 | -
2-Acyl-sn-glycero-3-phosphoglycerol (n-C18:1) transporter via facilitated diffusion (periplasm) | 2-Acyl-sn-glycero-3-phosphoglycerol (n-C18:1) [periplasm] → 2-Acyl-sn-glycero-3-phosphoglycerol (n-C18:1) [cytosol] | several | - | k141_77_335 | -
2 ketogluconate transporter | 2-Dehydro-D-gluconate [periplasm] + H+ [periplasm] → 2-Dehydro-D-gluconate [cytosol] + H+ [cytosol] | several | - | k141_76_65 | -
D Glycerate 2 phosphate phosphate antiporter periplasm | D-Glycerate 2-phosphate [periplasm] + Phosphate [cytosol] → D-Glycerate 2-phosphate [cytosol] + Phosphate [periplasm] | several | - | k141_103_9 | -
H+/Isovalerate symport (periplasm) | 3-Methylbutanoic acid [periplasm] + H+ [periplasm] → 3-Methylbutanoic acid [cytosol] + H+ [cytosol] | several | - | k141_71_98 | -
Na+/Isovalerate symport (periplasm) | 3-Methylbutanoic acid [periplasm] + Sodium [periplasm] → 3-Methylbutanoic acid [cytosol] + Sodium [cytosol] | several | - | k141_71_98 | -
3OXOADPt LPAREN pp RPAREN | 3-Oxoadipate [periplasm] + H+ [periplasm] → 3-Oxoadipate [cytosol] + H+ [cytosol] | several | - | k141_101_1 | -
3 Phospho D glycerate phosphate antiporter periplasm | 3-Phospho-D-glycerate [periplasm] + Phosphate [cytosol] → 3-Phospho-D-glycerate [cytosol] + Phosphate [periplasm] | several | - | k141_103_9 | -
P-aminobenzoyl glutamate:H+ symporter | 4-aminobenzoyl-glutamate [periplasm] + H+ [periplasm] → 4-aminobenzoyl-glutamate [cytosol] + H+ [cytosol] | several | - | k141_59_162 | -
4 hydroxyphenylacetate transport in via proton symport periplasm | 4-Hydroxyphenylacetate [periplasm] + H+ [periplasm] → 4-Hydroxyphenylacetate [cytosol] + H+ [cytosol] | several | - | k141_82_119 | -
4 hydroxyphenylacetate transport in via proton symport periplasm | 4 Hydroxyphenylacetic acid C8H8O3 [periplasm] + H+ [periplasm] → 4 Hydroxyphenylacetic acid C8H8O3 [cytosol] + H+ [cytosol] | several | - | k141_82_119 | -
4-hydroxy-L-threonine transport | 4-Hydroxy-L-threonine [periplasm] + H+ [periplasm] → 4-Hydroxy-L-threonine [cytosol] + H+ [cytosol] | several | - | k141_77_13 | -
5-Dehydro-D-gluconate transport via proton symport, reversible (periplasm) | 5-Dehydro-D-gluconate [periplasm] + H+ [periplasm] → 5-Dehydro-D-gluconate [cytosol] + H+ [cytosol] | several | - | k141_18_123 | -
5-Methylthio-D-ribose transport via proton symport (periplasm) | 5-Methylthio-D-ribose [periplasm] + H+ [periplasm] → 5-Methylthio-D-ribose [cytosol] + H+ [cytosol] | several | - | - | -
Acetoacetate transport via proton symport  (periplasm) | Acetoacetate [periplasm] + H+ [periplasm] → Acetoacetate [cytosol] + H+ [cytosol] | several | - | k141_103_29 | -
Acetaldehyde reversible transport (periplasm) | Acetaldehyde [periplasm] ⇌ Acetaldehyde [cytosol] | several | - | none (spontaneous) | -
N-acetylneuraminate proton symport (periplasm) | N-Acetylneuraminate [periplasm] + H+ [periplasm] → N-Acetylneuraminate [cytosol] + H+ [cytosol] | several | - | k141_112_49 | -
Citrate transport via sodium symport  periplasm | Cis-Aconitate [periplasm] + Sodium [periplasm] → Cis-Aconitate [cytosol] + Sodium [cytosol] | several | - | - | -
O-Acetyl-L-serine export via facilitated transport | O-Acetyl-L-serine [cytosol] → O-Acetyl-L-serine [periplasm] | several | - | k141_101_10 or k141_53_14 | -
Acetate reversible transport via proton symport (periplasm) | Acetate [periplasm] + H+ [periplasm] → Acetate [cytosol] + H+ [cytosol] | several | - | k141_71_98 or k141_82_187 | -
Na+/Acetate symport (periplasm) | Acetate [periplasm] + Sodium [periplasm] → Acetate [cytosol] + Sodium [cytosol] | several | - | k141_71_98 | -
Acetate transport in via proton symport | Acetate [periplasm] + 2 H+ [periplasm] → Acetate [cytosol] + 2 H+ [cytosol] | several | - | k141_70_158 | -
Adenine transport via proton symport (reversible) (periplasm) | Adenine [periplasm] + H+ [periplasm] → Adenine [cytosol] + H+ [cytosol] | several | - | k141_42_6 or k141_70_14 or k141_76_42 | -
Adenosine transport in via proton symport (periplasm) | Adenosine [periplasm] + H+ [periplasm] → Adenosine [cytosol] + H+ [cytosol] | several | - | k141_77_182 or k141_92_128 | -
AEP transport via ABC system periplasm | 2-Aminoethylphosphonate [periplasm] + ATP [cytosol] + H2O [cytosol] → 2-Aminoethylphosphonate [cytosol] + ADP [cytosol] + H+ [cytosol] + Phosphate [cytosol] | several | - | k141_92_147 or (k141_45_30 and k141_82_241) or (k141_71_58 and k141_71_59 and k141_71_60) | -
Aminoimidazole riboside facilitated transport periplasm | Aminoimidazole-riboside [periplasm] ⇌ Aminoimidazole-riboside [cytosol] | several | - | - | -
2-oxoglutarate reversible transport via symport (periplasm) | 2-Oxoglutarate [periplasm] + H+ [periplasm] → 2-Oxoglutarate [cytosol] + H+ [cytosol] | several | - | k141_101_1 | -
D-alanyl-D-alanine (DalaDala) transport via ABC system (periplasm) | D-Alanyl-D-alanine [periplasm] + ATP [cytosol] + H2O [cytosol] → ADP [cytosol] + D-Alanyl-D-alanine [cytosol] + H+ [cytosol] + Phosphate [cytosol] | several | - | (k141_17_10 and k141_17_11 and k141_17_7 and k141_17_9) or (k141_17_10 and k141_17_11 and k141_17_7 and k141_17_8 and k141_17_9) or (k141_70_140 and k141_70_141 and k141_70_142 and k141_70_143 and k141_70_144) | -
Allantoin transport in via proton symport (periplasm) | Allantoin [periplasm] + H+ [periplasm] → Allantoin [cytosol] + H+ [cytosol] | several | - | k141_116_35 | -
D-allose transport via ABC system (periplasm) | D-Allose [periplasm] + ATP [cytosol] + H2O [cytosol] → ADP [cytosol] + D-Allose [cytosol] + H+ [cytosol] + Phosphate [cytosol] | several | - | k141_71_75 and k141_71_76 and k141_71_77 | -
Ampicilin transport  periplasm | Ampicillin [periplasm] → Ampicillin [cytosol] | several | - | - | -
L-asparagine reversible transport via proton symport (periplasm) | L-Asparagine [periplasm] + H+ [periplasm] → L-Asparagine [cytosol] + H+ [cytosol] | several | - | k141_111_69 | -
Arsenite efflux via ATP hydrolysis (periplasm) | Arsenite [cytosol] + ATP [cytosol] + H2O [cytosol] → ADP [cytosol] + Arsenite [periplasm] + H+ [cytosol] + Phosphate [cytosol] | several | 3.6.3.16 | k141_18_27 | -
Arsenate reversible transport via symport (periplasm) | Arsenate [periplasm] + H+ [periplasm] → Arsenate [cytosol] + H+ [cytosol] | several | - | k141_18_39 or k141_77_134 | -
L-aspartate transport via ABC system (periplasm) | L-Aspartate [periplasm] + ATP [cytosol] + H2O [cytosol] → ADP [cytosol] + L-Aspartate [cytosol] + H+ [cytosol] + Phosphate [cytosol] | several | 3.6.3.21 | (k141_112_2 and k141_112_3 and k141_112_4 and k141_112_5) or (k141_32_3 and k141_32_4 and k141_32_5 and k141_32_6) | -
L-aspartate uptake via facillitated diffusion | L-Aspartate [periplasm] ⇌ L-Aspartate [cytosol] | several | - | k141_59_42 | -
Succinate:aspartate antiporter (periplasm) | L-Aspartate [periplasm] + Succinate [cytosol] ⇌ L-Aspartate [cytosol] + Succinate [periplasm] | several | - | k141_71_25 or k141_71_40 or k141_98_29 | -
Succinate transport via diffusion in (periplasm) | Succinate [periplasm] ⇌ Succinate [cytosol] | several | - | k141_59_42 | -
Citrate transport via succinate antiport (periplasm) | Citrate [periplasm] + Succinate [cytosol] → Citrate [cytosol] + Succinate [periplasm] | several | - | k141_98_38 | -
Succinate transport via proton symport (2 H) (periplasm) | 2 H+ [periplasm] + Succinate [periplasm] → 2 H+ [cytosol] + Succinate [cytosol] | several | - | k141_70_158 or k141_82_187 | -
Succinate:fumarate antiporter (periplasm) | Fumarate [periplasm] + Succinate [cytosol] ⇌ Fumarate [cytosol] + Succinate [periplasm] | several | - | k141_71_25 or k141_71_40 or k141_80_2 or k141_98_29 | -
Fumarate transport via diffusion in (periplasm) | Fumarate [periplasm] ⇌ Fumarate [cytosol] | several | - | k141_59_42 | -
Succintate transport via proton symport (3 H) (periplasm) | 3 H+ [periplasm] + Succinate [periplasm] → 3 H+ [cytosol] + Succinate [cytosol] | several | - | k141_71_25 or k141_71_40 or k141_80_2 | -
Succinate:malate antiporter (periplasm) | L-Malate [periplasm] + Succinate [cytosol] ⇌ L-Malate [cytosol] + Succinate [periplasm] | several | - | k141_71_25 or k141_71_40 or k141_98_29 | -
Succinate:D-tartrate antiporter (periplasm) | Succinate [cytosol] + D-tartrate [periplasm] ⇌ Succinate [periplasm] + D-tartrate [cytosol] | several | - | k141_71_40 | -
Tartrate/succinate antiporter (periplasm) | Succinate [cytosol] + L-tartrate [periplasm] ⇌ Succinate [periplasm] + L-tartrate [cytosol] | several | - | k141_77_63 | -
Aspartate transport via proton symport (2 H) (periplasm) | L-Aspartate [periplasm] + 2 H+ [periplasm] → L-Aspartate [cytosol] + 2 H+ [cytosol] | several | - | k141_70_158 | -
L-asparate transport via proton symport (3 H) (periplasm) | L-Aspartate [periplasm] + 3 H+ [periplasm] → L-Aspartate [cytosol] + 3 H+ [cytosol] | several | - | k141_71_25 or k141_71_40 or k141_80_2 | -
L-aspartate transport in via proton symport (periplasm) | L-Aspartate [periplasm] + H+ [periplasm] → L-Aspartate [cytosol] + H+ [cytosol] | several | - | k141_71_88 | -
Beta-alanine transport in via proton symport (periplasm) | Beta-Alanine [periplasm] + H+ [periplasm] → Beta-Alanine [cytosol] + H+ [cytosol] | several | - | k141_33_2 or k141_48_4 or k141_77_506 | -
Butanesulfonate transport via ABC system (periplasm) | ATP [cytosol] + Butanesulfonate [periplasm] + H2O [cytosol] → ADP [cytosol] + Butanesulfonate [cytosol] + H+ [cytosol] + Phosphate [cytosol] | several | - | k141_120_127 or k141_23_72 or (k141_120_126 and k141_120_127) or (k141_23_72 and k141_23_75) or (k141_120_126 and k141_120_127 and k141_120_128) or (k141_23_72 and k141_23_74 and k141_23_75) | -
Butyrate transport via proton symport, reversible (periplasm) | Butyrate (n-C4:0) [periplasm] + H+ [periplasm] → Butyrate (n-C4:0) [cytosol] + H+ [cytosol] | several | - | k141_103_29 or k141_71_98 | -
Butyrate transport via sodium symport (periplasm) | Butyrate (n-C4:0) [periplasm] + Sodium [periplasm] → Butyrate (n-C4:0) [cytosol] + Sodium [cytosol] | several | - | k141_71_98 | -
Benzoate transport in via proton symport (periplasm) | Benzoate [periplasm] + H+ [periplasm] → Benzoate [cytosol] + H+ [cytosol] | several | - | k141_120_136 | -
Benzoate transport in via proton symport  2H | Benzoate [periplasm] + 2 H+ [periplasm] → Benzoate [cytosol] + 2 H+ [cytosol] | several | - | k141_70_158 | -
Calcium transport via ABC system (periplasm) | ATP [cytosol] + Calcium [periplasm] + H2O [cytosol] → ADP [cytosol] + Calcium [cytosol] + H+ [cytosol] + Phosphate [cytosol] | several | 3.6.3.8 | k141_82_12 | -
L-Cysteinylglycine (Cys-Gly) transport via ABC system (periplasm) | ATP [cytosol] + Cys Gly [periplasm] + H2O [cytosol] → ADP [cytosol] + Cys Gly [cytosol] + H+ [cytosol] + Phosphate [cytosol] | several | - | k141_70_140 and k141_70_141 and k141_70_142 and k141_70_143 and k141_70_144 | -
Choline transport via ABC system (periplasm) | ATP [cytosol] + Choline [periplasm] + H2O [cytosol] → ADP [cytosol] + Choline [cytosol] + H+ [cytosol] + Phosphate [cytosol] | several | - | (k141_103_122 and k141_103_123) or (k141_77_489 and k141_77_490) or (k141_103_121 and k141_103_122 and k141_103_123) or (k141_103_120 and k141_103_121 and k141_103_122 and k141_103_123) | -
Choline transport via proton symport (periplasm) | Choline [periplasm] + H+ [periplasm] → Choline [cytosol] + H+ [cytosol] | several | - | k141_20_21 or k141_47_171 | -
Choline  sodium cotransport | Choline [periplasm] + Sodium [periplasm] → Choline [cytosol] + Sodium [cytosol] | several | - | k141_87_5 | -
Citrate proton symport periplasm | Citrate [periplasm] + H+ [periplasm] → Citrate [cytosol] + H+ [cytosol] | several | - | k141_101_1 or k141_103_246 | -
Chloramphenicol transport via diffusion  periplasm to cytosol | Chloramphenicol [periplasm] → Chloramphenicol [cytosol] | several | - | - | -
CO2 transporter via diffusion (periplasm) | CO2 [periplasm] ⇌ CO2 [cytosol] | several | - | none (spontaneous) | -
Coprogen transport via ABC system (periplasm) | ATP [cytosol] + Coprogen [periplasm] + H2O [cytosol] → ADP [cytosol] + Coprogen [cytosol] + H+ [cytosol] + Phosphate [cytosol] | several | - | k141_82_323 and k141_82_324 and k141_82_325 | -
Creatine transport via proton symport  reversible  periplasm | Creatine cytosol [periplasm] + H+ [periplasm] → Creatine cytosol [cytosol] + H+ [cytosol] | several | - | k141_71_53 | -
L-carnitine transport via ABC system (periplasm) | ATP [cytosol] + L-Carnitine [periplasm] + H2O [cytosol] → ADP [cytosol] + L-Carnitine [cytosol] + H+ [cytosol] + Phosphate [cytosol] | several | - | (k141_103_122 and k141_103_123) or (k141_77_489 and k141_77_490) or (k141_77_488 and k141_77_489 and k141_77_490) | -
L-carnitine outward transport (H+ antiport) | L-Carnitine [periplasm] + H+ [periplasm] → L-Carnitine [cytosol] + H+ [cytosol] | several | - | k141_71_53 | -
Carnitine/butyrobetaine antiporter (periplasm) | L-Carnitine [periplasm] + Gamma-butyrobetaine [cytosol] → L-Carnitine [cytosol] + Gamma-butyrobetaine [periplasm] | several | - | k141_82_216 | -
Cytosine transport in via proton symport (periplasm) | Cytosine [periplasm] + H+ [periplasm] → Cytosine [cytosol] + H+ [cytosol] | several | - | k141_66_2 | -
Crotonobetaine transport via ABC system (periplasm) | ATP [cytosol] + Crotonobetaine [periplasm] + H2O [cytosol] → ADP [cytosol] + Crotonobetaine [cytosol] + H+ [cytosol] + Phosphate [cytosol] | several | - | k141_77_488 and k141_77_489 and k141_77_490 | -
Cronobetaine outward transport (H+ antiport) | Crotonobetaine [periplasm] + H+ [periplasm] ⇌ Crotonobetaine [cytosol] + H+ [cytosol] | several | - | k141_71_53 | -
Copper transport via ABC system (periplasm) | ATP [cytosol] + Copper [periplasm] + H2O [cytosol] → ADP [cytosol] + Copper [cytosol] + H+ [cytosol] + Phosphate [cytosol] | several | 3.6.3.4 | k141_120_12 or (k141_111_7 and k141_47_109) | -
Cyanate transport via proton symport  periplasm | Hydrogen cyanide [periplasm] + H+ [periplasm] → Hydrogen cyanide [cytosol] + H+ [cytosol] | several | - | k141_47_181 or k141_66_7 | -
Cyanate transport via proton symport (periplasm) | Cyanate [periplasm] + H+ [periplasm] → Cyanate [cytosol] + H+ [cytosol] | several | - | k141_66_7 | -
D-cysteine uptake via ABC system (periplasm) | ATP [cytosol] + D-Cysteine [periplasm] + H2O [cytosol] → ADP [cytosol] + D-Cysteine [cytosol] + H+ [cytosol] + Phosphate [cytosol] | several | - | - | -
Cytidine transport in via proton symport (periplasm) | Cytidine [periplasm] + H+ [periplasm] → Cytidine [cytosol] + H+ [cytosol] | several | - | k141_77_182 or k141_92_128 | -
Co transport via diffusion (periplasm to cytosol) | Carbon monoxide [periplasm] ⇌ Carbon monoxide [cytosol] | several | - | none (spontaneous) | -
Deoxyadenosine transport in via proton symport (periplasm) | Deoxyadenosine [periplasm] + H+ [periplasm] → Deoxyadenosine [cytosol] + H+ [cytosol] | several | - | k141_77_182 or k141_92_128 | -
D-alanine transport via ABC peptide transporter | D-Alanine [periplasm] + ATP [cytosol] + H2O [cytosol] → ADP [cytosol] + D-Alanine [cytosol] + H+ [cytosol] + Phosphate [cytosol] | several | - | k141_18_76 and k141_18_79 and k141_18_80 and k141_18_81 and k141_18_82 | -
D-alanine transport in via proton symport (periplasm) | D-Alanine [periplasm] + H+ [periplasm] → D-Alanine [cytosol] + H+ [cytosol] | several | - | k141_33_2 or k141_48_4 | -
M-diaminopimelic acid ABC transport (periplasm) | Meso-2,6-Diaminoheptanedioate [periplasm] + ATP [cytosol] + H2O [cytosol] → Meso-2,6-Diaminoheptanedioate [cytosol] + ADP [cytosol] + H+ [cytosol] + Phosphate [cytosol] | several | - | k141_47_55 | -
Deoxycytidine transport in via proton symport (periplasm) | Deoxycytidine [periplasm] + H+ [periplasm] → Deoxycytidine [cytosol] + H+ [cytosol] | several | - | k141_77_182 or k141_92_128 | -
2-dehydro-3-deoxy-D-gluconate transport via proton symport, reversible (periplasm) | 2-Dehydro-3-deoxy-D-gluconate [periplasm] + H+ [periplasm] → 2-Dehydro-3-deoxy-D-gluconate [cytosol] + H+ [cytosol] | several | - | k141_0_40 | -
Deoxyguanosine transport in via proton symport (periplasm) | Deoxyguanosine [periplasm] + H+ [periplasm] → Deoxyguanosine [cytosol] + H+ [cytosol] | several | - | k141_77_182 | -
Dihydroxyacetone transport via facilitated diffusion (periplasm) | Dihydroxyacetone [periplasm] ⇌ Dihydroxyacetone [cytosol] | several | - | - | -
Deoxyinosine transport in via proton symport (periplasm) | Deoxyinosine [periplasm] + H+ [periplasm] → Deoxyinosine [cytosol] + H+ [cytosol] | several | - | k141_77_182 | -
Deoxy D ribose transport via proton symport periplasm | Deoxyribose [periplasm] + H+ [periplasm] → Deoxyribose [cytosol] + H+ [cytosol] | several | - | k141_93_6 | -
D-serine transport in via proton symport (periplasm) | H+ [periplasm] + D-Serine [periplasm] → H+ [cytosol] + D-Serine [cytosol] | several | - | k141_33_2 or k141_48_4 | -
Deoxyuridine transport in via proton symport (periplasm) | Deoxyuridine [periplasm] + H+ [periplasm] → Deoxyuridine [cytosol] + H+ [cytosol] | several | - | k141_77_182 or k141_92_128 | -
1-deoxy-d-xyluose transport | 1-deoxy-D-xylulose [periplasm] + H+ [periplasm] → 1-deoxy-D-xylulose [cytosol] + H+ [cytosol] | several | - | - | -
D-lactate transport via proton symport (periplasm) | H+ [periplasm] + D-Lactate [periplasm] → H+ [cytosol] + D-Lactate [cytosol] | several | - | k141_70_82 or k141_77_154 | -
Ethanolamine transport in via proton symport | Ethanolamine [periplasm] + H+ [periplasm] → Ethanolamine [cytosol] + H+ [cytosol] | several | - | k141_92_185 | -
Ethanesulfonate transport via ABC system (periplasm) | ATP [cytosol] + Ethanesulfonate [periplasm] + H2O [cytosol] → ADP [cytosol] + Ethanesulfonate [cytosol] + H+ [cytosol] + Phosphate [cytosol] | several | - | k141_120_127 or k141_23_72 or (k141_120_126 and k141_120_127) or (k141_23_72 and k141_23_75) or (k141_120_126 and k141_120_127 and k141_120_128) or (k141_23_72 and k141_23_74 and k141_23_75) | -
Ethanol reversible transport via diffusion (periplasm) | Ethanol [periplasm] ⇌ Ethanol [cytosol] | several | - | none (spontaneous) | -
Fructose-6-phosphate transport via phosphate antiport (periplasm) | D-Fructose 6-phosphate [periplasm] + 2 Phosphate [cytosol] → D-Fructose 6-phosphate [cytosol] + 2 Phosphate [periplasm] | several | - | k141_76_91 | -
Fatty-acid--CoA ligase (butanoate transport via vectoral Co-A coupling) | ATP [cytosol] + Butyrate (n-C4:0) [periplasm] + Coenzyme A [cytosol] + H+ [periplasm] → AMP [cytosol] + Butanoyl-CoA [cytosol] + H+ [cytosol] + Diphosphate [cytosol] | several | - | k141_82_213 | -
Fatty-acid--CoA ligase (isovalerate transport via vectoral Co-A coupling) | 3-Methylbutanoic acid [periplasm] + ATP [cytosol] + Coenzyme A [cytosol] + H+ [periplasm] → AMP [cytosol] + H+ [cytosol] + Isovaleryl-CoA [cytosol] + Diphosphate [cytosol] | several | - | k141_82_213 | -
Fatty-acid--CoA ligase (pentanoate / valerate transport via vectoral Co-A coupling) | ATP [cytosol] + Coenzyme A [cytosol] + H+ [periplasm] + Pentanoate [periplasm] → AMP [cytosol] + H+ [cytosol] + Diphosphate [cytosol] + Pentanoyl-CoA [cytosol] | several | - | k141_47_167 or k141_82_213 | -
FAD transporter, periplasm | Flavin adenine dinucleotide oxidized [cytosol] → Flavin adenine dinucleotide oxidized [periplasm] | several | - | k141_103_243 | -
Formaldehyde transport via diffusion (periplasm) | Formaldehyde [periplasm] ⇌ Formaldehyde [cytosol] | several | - | none (spontaneous) | -
Iron (III) transport via ABC system (GTP) (periplasm) | Iron (Fe3+) [periplasm] + GTP [cytosol] + H2O [cytosol] → Iron (Fe3+) [cytosol] + GDP [cytosol] + H+ [cytosol] + Phosphate [cytosol] | several | - | k141_18_130 | -
Enterochelin transport2 via ABC system periplasm | ATP [cytosol] + Enterochelin [cytosol] + H2O [cytosol] → ADP [cytosol] + Enterochelin [periplasm] + H+ [cytosol] + Phosphate [cytosol] | several | - | k141_120_46 or k141_83_47 | -
Enterochelin transport (secretion) | Enterochelin [cytosol] + H+ [periplasm] → Enterochelin [periplasm] + H+ [cytosol] | several | - | k141_98_59 | -
FMN transporter, periplasm | FMN C17H19N4O9P [cytosol] → FMN C17H19N4O9P [periplasm] | several | - | k141_103_243 | -
Formamide transport | Formamide [cytosol] ⇌ Formamide [periplasm] | several | - | - | -
D-fructuronate transport via proton symport, reversible (periplasm) | D-Fructuronate [periplasm] + H+ [periplasm] → D-Fructuronate [cytosol] + H+ [cytosol] | several | - | k141_82_80 | -
L-fucose transport via proton symport (periplasm) | L-Fucose [periplasm] + H+ [periplasm] → L-Fucose [cytosol] + H+ [cytosol] | several | - | k141_77_367 | -
Fumarate transport via proton symport (2 H) (periplasm) | Fumarate [periplasm] + 2 H+ [periplasm] → Fumarate [cytosol] + 2 H+ [cytosol] | several | - | k141_70_158 | -
Fumarate transport via proton symport (3 H) (periplasm) | Fumarate [periplasm] + 3 H+ [periplasm] → Fumarate [cytosol] + 3 H+ [cytosol] | several | - | k141_71_25 or k141_71_40 or k141_80_2 or k141_98_29 | -
Sn-glycerol-3-phosphocholine transport via ABC system (periplasm) | ATP [cytosol] + Sn-Glycero-3-phosphocholine [periplasm] + H2O [cytosol] → ADP [cytosol] + Sn-Glycero-3-phosphocholine [cytosol] + H+ [cytosol] + Phosphate [cytosol] | several | - | k141_18_83 and k141_18_84 and k141_18_85 and k141_18_86 | -
Sn-glycerol-3-phosphoethanolamine transport via ABC system (periplasm) | ATP [cytosol] + Sn-Glycero-3-phosphoethanolamine [periplasm] + H2O [cytosol] → ADP [cytosol] + Sn-Glycero-3-phosphoethanolamine [cytosol] + H+ [cytosol] + Phosphate [cytosol] | several | - | k141_18_83 and k141_18_84 and k141_18_85 and k141_18_86 | -
Sn-glycerol-3-phosphoglycerol transport via ABC system (periplasm) | ATP [cytosol] + Glycerophosphoglycerol [periplasm] + H2O [cytosol] → ADP [cytosol] + Glycerophosphoglycerol [cytosol] + H+ [cytosol] + Phosphate [cytosol] | several | - | k141_18_83 and k141_18_84 and k141_18_85 and k141_18_86 | -
Sn-glycerol-3-phosphoethanolamine transport via ABC system (periplasm) | ATP [cytosol] + Sn-Glycero-3-phospho-1-inositol [periplasm] + H2O [cytosol] → ADP [cytosol] + Sn-Glycero-3-phospho-1-inositol [cytosol] + H+ [cytosol] + Phosphate [cytosol] | several | - | k141_18_83 and k141_18_84 and k141_18_85 and k141_18_86 | -
Sn-glycerol-3-phosphoserine transport via ABC system (periplasm) | ATP [cytosol] + Glycerophosphoserine [periplasm] + H2O [cytosol] → ADP [cytosol] + Glycerophosphoserine [cytosol] + H+ [cytosol] + Phosphate [cytosol] | several | - | k141_18_83 and k141_18_84 and k141_18_85 and k141_18_86 | -
Glucose-6-phosphate transport via phosphate antiport (periplasm) | D-Glucose 6-phosphate [periplasm] + 2 Phosphate [cytosol] → D-Glucose 6-phosphate [cytosol] + 2 Phosphate [periplasm] | several | - | k141_76_91 | -
L-galactonate transport via proton symport (periplasm) | L-Galactonate [periplasm] + H+ [periplasm] → L-Galactonate [cytosol] + H+ [cytosol] | several | - | k141_82_128 | -
D-galactonate transport via proton symport (periplasm) | D-Galactonate [periplasm] + H+ [periplasm] → D-Galactonate [cytosol] + H+ [cytosol] | several | - | k141_76_65 | -
D-galactarte transport via proton symport, reversible (periplasm) | D-Galactarate [periplasm] + H+ [periplasm] → D-Galactarate [cytosol] + H+ [cytosol] | several | - | k141_103_2 or k141_76_65 or k141_77_379 or k141_77_5 | -
D-galacturonate transport via proton symport, reversible (periplasm) | D-Galacturonate [periplasm] + H+ [periplasm] → D-Galacturonate [cytosol] + H+ [cytosol] | several | - | k141_77_34 or (k141_77_191 and k141_77_193) | -
D-galactose transport via ABC system (periplasm) | ATP [cytosol] + D-Galactose [periplasm] + H2O [cytosol] → ADP [cytosol] + D-Galactose [cytosol] + H+ [cytosol] + Phosphate [cytosol] | several | 3.6.3.17 | (k141_103_102 and k141_103_103 and k141_103_104) or (k141_48_24 and k141_48_26 and k141_48_27) or (k141_48_24 and k141_48_25 and k141_48_26 and k141_48_27) | -